Pyrimidine catabolism in an organism or community that the file does not name
Subsystem of SRR9220536.asm1 (Gibbons-Lab/2021_microbiome_course_data), a genome-scale metabolic model of an organism or community that the file does not name. It holds 4 reactions and 3 genes.
The model file names no subsystems; reactions are grouped by the subsystem or pathway that their identifiers have in BiGG, VMH, KEGG or MetaCyc, so a group may be only a fragment of its pathway.

1. Dihydropyrimidinase (5,6-dihydrouracil) (DHPM1), EC 3.5.2.2
   5,6-dihydrouracil + H2O => N-Carbamoyl-beta-alanine + H+  (cytosol)
   Genes: k141_137_112

2. Dihydropyrimidinase (dihydrothymine) (DHPM2), EC 3.5.2.2
   5,6-Dihydrothymine + H2O => 3-Ureidoisobutyrate + H+  (cytosol)
   Genes: k141_137_112

3. Dihydrouracil dehydrogenase (NADP) (DURAD), EC 1.3.1.2
   5,6-dihydrouracil + Nicotinamide adenine dinucleotide phosphate <=> H+ + Nicotinamide adenine dinucleotide phosphate - reduced + Uracil  (cytosol)
   Genes: k141_70_80 or (k141_155_196 and k141_70_80)

4. Dihydrothymin dehydrogenase (NADP) (DURAD2), EC 1.3.1.2
   5,6-Dihydrothymine + Nicotinamide adenine dinucleotide phosphate <=> H+ + Nicotinamide adenine dinucleotide phosphate - reduced + Thymine  (cytosol)
   Genes: k141_70_80 or (k141_155_196 and k141_70_80)

Genes: k141_137_112, k141_70_80, k141_155_196